Arginine and proline metabolism in an organism or community that the file does not name
Subsystem of GintestinalisAssemblageBGS (maureencarey/paradigm), a genome-scale metabolic model of an organism or community that the file does not name. It holds 9 reactions and 9 genes.
The model file names no subsystems; reactions are grouped by the subsystem or pathway that their identifiers have in BiGG, VMH, KEGG or MetaCyc, so a group may be only a fragment of its pathway.

reaction | equation | compartment | EC | gene rule | PMID
Methylthioadenosine nucleosidase | 5-Methylthioadenosine + H2O => 5-Methylthio-D-ribose + Adenine | cytosol | 3.2.2.9, 3.2.2.16 | GL50581_123-t26_1-p1 or GL50581_587-t26_1-p1 | -
5  methylthioadenosine phosphorylase | 5-Methylthioadenosine + Phosphate => 5-Methylthio-5-deoxy-D-ribose 1-phosphate + Adenine | cytosol | 2.4.2.28 | GL50581_1523-t26_1-p1 | -
Ornithine Decarboxylase | H+ + Ornithine => CO2 + Putrescine | cytosol | 4.1.1.17 | GL50581_4505-t26_1-p1 | -
Aminopeptidase (pro-gly) | H2O + L-Prolinylglycine => Glycine + L-Proline | cytosol | - | GL50581_2286-t26_1-p1 or GL50581_3080-t26_1-p1 | -
Ornithine carbamoyltransferase | Carbamoyl phosphate + Ornithine => L-Citrulline + H+ + Phosphate | cytosol | 2.1.3.3 | GL50581_668-t26_1-p1 | -
Ornithine cyclodeaminase | Ornithine => Ammonium + L-Proline | cytosol | 4.3.1.12 | GL50581_1975-t26_1-p1 | -
L-Ornithine Carboxy-Lyase (Putrescine-Forming) | H+ + Ornithine => CO2 + Putrescine | extracellular space | - | - | -
L erythro 4 Hydroxyglutamate2 oxoglutarate aminotransferase | 2-Oxoglutarate + L erythro 4 Hydroxyglutamate => 4 Hydroxy 2 oxoglutarate + L-Glutamate | cytosol | 2.6.1.23 | GL50581_2893-t26_1-p1 | -
2-keto-4-methylthiobutyrate transamination | 2-keto-4-methylthiobutyrate + L-Glutamate => 2-Oxoglutarate + L-Methionine | cytosol | 2.6.1.57, 2.6.1.5 | GL50581_2893-t26_1-p1 | -

Genes: GL50581_123-t26_1-p1, GL50581_587-t26_1-p1, GL50581_2893-t26_1-p1, GL50581_1523-t26_1-p1, GL50581_4505-t26_1-p1, GL50581_2286-t26_1-p1, GL50581_3080-t26_1-p1, GL50581_668-t26_1-p1, GL50581_1975-t26_1-p1